gala-series glycosphingolipids biosynthesis in Ectocarpus
Subsystem of fwgem Ectocarpus sp6 SP, a genome-scale metabolic model of Ectocarpus. It holds 4 reactions and 18 genes.

1. N-acylsphingosine galactosyltransferase (2.4.1.47-RXN)
   a sphingosine ceramide + UDP-α-D-galactose -> UDP + a β-D-galactosyl-N-acylsphingosine + H+  (cytosol)
   Genes: (Ecto_sp6_S_contig81_17355_1) or (Ecto_sp6_S_contig9_18306_1)

2. RXN-18301
   3'-phosphoadenylyl-sulfate + a β-D-galactosyl-N-acylsphingosine -> a galactosylceramide sulfate + adenosine 3',5'-bisphosphate + H+  (cytosol)
   Genes: (Ecto_sp6_S_contig74_16520_1) or (Ecto_sp6_S_contig31_9396_1) or (Ecto_sp6_S_contig86_17770_1) or (Ecto_sp6_S_contig187_5374_1 and Ecto_sp6_S_contig85_17690_1) or (Ecto_sp6_S_contig57_14273_1) or (Ecto_sp6_S_contig85_17691_1) or (Ecto_sp6_S_contig89_17963_1) or (Ecto_sp6_S_contig344_10260_1 and Ecto_sp6_S_contig84_17593_1) or (Ecto_sp6_S_contig85_17690_1) or (Ecto_sp6_S_contig12_2157_1) or (Ecto_sp6_S_contig344_10260_1 and Ecto_sp6_S_contig187_5374_1 and Ecto_sp6_S_contig85_17690_1 and Ecto_sp6_S_contig84_17593_1) or (Ecto_sp6_S_contig187_5373_1) or (Ecto_sp6_S_contig187_5374_1 and Ecto_sp6_S_contig84_17593_1 and Ecto_sp6_S_contig344_10260_1 and Ecto_sp6_S_contig85_17691_1 and Ecto_sp6_S_contig85_17690_1 and Ecto_sp6_S_contig57_14273_1 and Ecto_sp6_S_contig86_17770_1) or (Ecto_sp6_S_contig187_5374_1)

3. RXN-18302
   UDP-α-D-galactose + a β-D-galactosyl-N-acylsphingosine -> H+ + a digalactosylceramide + UDP  (cytosol)
   Genes: (Ecto_sp6_S_contig51_13604_1) or (Ecto_sp6_S_contig117_1794_1) or (Ecto_sp6_S_contig106_1059_1 and Ecto_sp6_S_contig154_4277_1)

4. 3'-Phosphoadenylylsulfate:digalactosylceramide 3'-sulfotransferase (RXN-18303)
   3'-phosphoadenylyl-sulfate + a digalactosylceramide -> a digalactosylceramide sulfate + adenosine 3',5'-bisphosphate + H+  (cytosol)
   Genes: (Ecto_sp6_S_contig187_5374_1 and Ecto_sp6_S_contig85_17690_1) or (Ecto_sp6_S_contig85_17691_1) or (Ecto_sp6_S_contig74_16520_1) or (Ecto_sp6_S_contig57_14273_1) or (Ecto_sp6_S_contig89_17963_1) or (Ecto_sp6_S_contig344_10260_1 and Ecto_sp6_S_contig84_17593_1) or (Ecto_sp6_S_contig187_5373_1) or (Ecto_sp6_S_contig85_17690_1) or (Ecto_sp6_S_contig12_2157_1) or (Ecto_sp6_S_contig31_9396_1) or (Ecto_sp6_S_contig86_17770_1) or (Ecto_sp6_S_contig187_5374_1 and Ecto_sp6_S_contig84_17593_1 and Ecto_sp6_S_contig344_10260_1 and Ecto_sp6_S_contig85_17691_1 and Ecto_sp6_S_contig85_17690_1 and Ecto_sp6_S_contig57_14273_1 and Ecto_sp6_S_contig86_17770_1) or (Ecto_sp6_S_contig187_5374_1) or (Ecto_sp6_S_contig344_10260_1 and Ecto_sp6_S_contig187_5374_1 and Ecto_sp6_S_contig85_17690_1 and Ecto_sp6_S_contig84_17593_1)